Cardiolipin Biosynthesis CL(14:0/a-15:0/i-24:0/a-25:0) (SMP0202712, PW204405)

Organism: Homo sapiens
Category: Metabolic

Description:
Cardiolipin (CL) is an important component of the inner mitochondrial membrane where it constitutes about 20% of the total lipid composition. It is essential for the optimal function of numerous enzymes that are involved in mitochondrial energy metabolism (Wikipedia). Cardiolipin biosynthesis occurs mainly in the mitochondria, but there also exists an alternative synthesis route for CDP-diacylglycerol that takes place in the endoplasmic reticulum. This second route may supplement this pathway. All membrane-localized enzymes are coloured dark green in the image. First, dihydroxyacetone phosphate (or glycerone phosphate) from glycolysis is used by the cytosolic enzyme glycerol-3-phosphate dehydrogenase [NAD(+)] to synthesize sn-glycerol 3-phosphate. Second, the mitochondrial outer membrane enzyme glycerol-3-phosphate acyltransferase esterifies an acyl-group to the sn-1 position of sn-glycerol 3-phosphate to form 1-acyl-sn-glycerol 3-phosphate (lysophosphatidic acid or LPA). Third, the enzyme 1-acyl-sn-glycerol-3-phosphate acyltransferase converts LPA into phosphatidic acid (PA or 1,2-diacyl-sn-glycerol 3-phosphate) by esterifying an acyl-group to the sn-2 position of the glycerol backbone. PA is then transferred to the inner mitochondrial membrane to continue cardiolipin synthesis. Fourth, magnesium-dependent phosphatidate cytidylyltransferase catalyzes the conversion of PA into CDP-diacylglycerol. Fifth, CDP-diacylglycerol--glycerol-3-phosphate 3-phosphatidyltransferase synthesizes phosphatidylglycerophosphate (PGP). Sixth, phosphatidylglycerophosphatase and protein-tyrosine phosphatase dephosphorylates PGP to form phosphatidylglycerol (PG). Last, cardiolipin synthase catalyzes the synthesis of cardiolipin by transferring a phosphatidyl group from a second CDP-diacylglycerol to PG. It requires a divalent metal cation cofactor.

Reactions among these elements:
1. Dihydroxyacetone phosphate + NADH => Glycerol 3-phosphate + NAD; enzyme: Glycerol-3-phosphate dehydrogenase [NAD(+)], cytoplasmic (GPD1)
2. Tetradecanoyl-CoA  + Glycerol 3-phosphate => Coenzyme A + LysoPA(14:0/0:0); enzyme: Glycerol-3-phosphate acyltransferase (GPAM), glycerol-3-phosphate acyltransferase

Proteins:
Glycerol-3-phosphate dehydrogenase [NAD(+)], cytoplasmic (GPD1, P21695); 1-Acyl-sn-glycerol-3-phosphate acyltransferase epsilon (AGPAT5, Q9NUQ2); Phosphatidate cytidylyltransferase 2 (CDS2, O95674); CDP-diacylglycerol--glycerol-3-phosphate 3-phosphatidyltransferase, mitochondrial (PGS1, Q32NB8); Phosphatidylglycerophosphatase and protein-tyrosine phosphatase 1 (PTPMT1, Q8WUK0); Cardiolipin synthase (CRLS1, Q9UJA2); Glycerol-3-phosphate acyltransferase

Genes in the diagram:
GPAM

Metabolites:
Anteisopentadecanoyl-CoA; CDP-DG(i-24:0/a-25:0); Coenzyme A; Cytidine monophosphate; Cytidine triphosphate; Dihydroxyacetone phosphate; Glycerol 3-phosphate; Hydrogen Ion; LysoPA(14:0/0:0); NAD; NADH; PG(16:0/16:0); Phosphate; Pyrophosphate; Tetradecanoyl-CoA ; Water

References:
PMID 16678169, PMID 21173190, PMID 22409430, PMID 16460752, PMID 24549054, PMID 7772607, PMID 14702039, PMID 17974005